NAD metabolism in Pseudomonas putida F1
Subsystem of AGORA 1.03 Pseudomonas putida F1, a genome-scale metabolic model of Pseudomonas putida F1. It holds 20 reactions and 20 genes.

1. L-aspartate oxidase, EC 1.4.3.16, 1.4.3.2
   L-aspartate(1-) + H2O + O2 -> Hydrogen peroxide + Ammonium + Oxaloacetate  (cytosol)
   Genes: g.1033.peg.3010

2. L-aspartate oxidase, EC 1.5.99
   L-aspartate(1-) + Fumarate -> H+ + Iminoaspartate + Succinate  (cytosol)

3. quinolinate synthase, EC 2.5.1.72
   Dihydroxyacetone phosphate + Iminoaspartate -> 2 H2O + phosphate + quinolinate(2-)  (cytosol)
   Genes: 351746.4.peg.1244

4. Nicotinate-Nucleotide Diphosphorylase (Carboxylating), EC 2.4.2.19
   2 H+ + 5-Phospho-alpha-D-ribose 1-diphosphate + quinolinate(2-) -> CO2 + Nicotinate D-ribonucleotide + Diphosphate  (cytosol)
   Genes: 351746.4.peg.796

5. Nicotinate-Nucleotide Adenylyltransferase, EC 2.7.7.1, 2.7.7.18
   ATP + H+ + Nicotinate D-ribonucleotide -> Deamino-NAD+ + Diphosphate  (cytosol)
   Genes: 351746.4.peg.4628

6. NAD synthase (nh3), EC 6.3.1.5, 6.3.5.1
   ATP + Deamino-NAD+ + Ammonium -> AMP + H+ + NAD+ + Diphosphate  (cytosol)
   Genes: 351746.4.peg.4690

7. NAD Synthase (Glutamine-Hydrolysing), EC 6.3.5.1
   ATP + Deamino-NAD+ + L-glutamine + H2O -> AMP + L-glutamate(1-) + H+ + NAD+ + Diphosphate  (cytosol)

8. Nicotinate-nucleotide dimethylbenzimidazole phosphoribosyltransferase, EC 2.4.2.21
   5,6-Dimethylbenzimidazole + Nicotinate D-ribonucleotide -> N1-(5-Phospho-alpha-D-ribosyl)-5,6-dimethylbenzimidazole + H+ + Nicotinate  (cytosol)
   Genes: g.1033.peg.3713

9. NAPRTase, EC 2.4.2.11
   H+ + Nicotinate + 5-Phospho-alpha-D-ribose 1-diphosphate -> Nicotinate D-ribonucleotide + Diphosphate  (cytosol)
   Genes: g.1033.peg.4084

10. Nicotinate D-Ribonucleotide Phosphohydrolase, EC 3.1.3.-, 3.1.3.5
   H2O + Nicotinate D-ribonucleotide -> Nicotinate D-ribonucleoside + phosphate  (cytosol)
   Genes: g.1033.peg.2290 or g.1033.peg.3134

11. nucleotide phosphatase, EC 2.4.2.1
   H+ + Nicotinate + alpha-D-Ribose 1-phosphate <-> Nicotinate D-ribonucleoside + phosphate  (cytosol)
   Genes: g.1033.peg.4206

12. L-aspartate oxidase, EC 1.4.3.16
   L-aspartate(1-) + O2 -> Hydrogen peroxide + H+ + Iminoaspartate  (cytosol)
   Genes: g.1033.peg.3010

13. L-aspartate oxidase
   L-aspartate(1-) + FMN -> Reduced FMN + H+ + Iminoaspartate  (cytosol)
   Genes: 351746.4.peg.4242

14. NAD Kinase, EC 2.7.1.23
   ATP + NAD+ -> ADP + H+ + NADP+  (cytosol)
   Genes: g.1033.peg.3477

15. NAD kinase (dTTP), EC 2.7.1.23
   dTTP + NAD+ -> dTDP + H+ + NADP+  (cytosol)
   Genes: g.1033.peg.3477

16. nicotinamide-nucleotide adenylyltransferase, EC 2.7.7.1, 2.7.7.18
   ATP + H+ + NMN -> NAD+ + Diphosphate  (cytosol)
   Genes: g.1033.peg.3619 or g.1033.peg.4334

17. NMN phosphatase
   ADP + H+ + NMN -> ATP + N-Ribosylnicotinamide  (cytosol)
   Genes: g.1033.peg.2412 or g.1033.peg.4371

18. Purine-Nucleoside Phosphorylase, EC 2.4.2, 2.4.2.1
   phosphate + N-Ribosylnicotinamide <-> H+ + Nicotinamide + alpha-D-Ribose 1-phosphate  (cytosol)
   Genes: g.1033.peg.4206

19. NAD(P) transhydrogenase (B-specific)
   NAD+ + NADPH <-> NADH + NADP+  (cytosol)
   Genes: g.1033.peg.2457 or (g.1033.peg.582 or g.1033.peg.766) or g.1033.peg.138

20. NAD(P) transhydrogenase, EC 1.6.1.1
   2 H+ [extracellular space] + NADH [cytosol] + NADP+ [cytosol] -> 2 H+ [cytosol] + NAD+ [cytosol] + NADPH [cytosol]
   Genes: ((g.1033.peg.766 or g.1033.peg.582) and g.1033.peg.138) or g.1033.peg.2457